Phosphotransferase system (PTS) - Phaeobacter inhibens 2.10
KEGG pathway pgl02060
Organism: Phaeobacter inhibens 2.10 (Prokaryotes > Bacteria > Alphaproteobacteria > Phaeobacter)
Genes are placed on KEGG's reference pathway by orthology. The organism may not use every step.
Class: Environmental Information Processing > Membrane transport

The phosphoenolpyruvate (PEP)-dependent phosphotransferase system (PTS) is a major mechanism used by bacteria for uptake of carbohydrates, particularly hexoses, hexitols, and disaccharides, where the source of energy is from PEP. The PTS consists of two general components, enzyme I (EI) and histidine phosphocarrier protein (HPr), and of membrane-bound sugar specific permeases (enzymes II). Each enzyme II (EII) complex consists of one or two hydrophobic integral membrane domains (domains C and D) and two hydrophilic domains (domains A and B). EII complexes may exist as distinct proteins or as a single multidomain protein. The PTS catalyzes the uptake of carbohydrates and their conversion into their respective phosphoesters during transport. There are four successive phosphoryl transfers in the PTS. Initial autophosphorylation of EI, using PEP as a substrate, is followed by transfer of the phosphoryl group from EI to HPr. EIIA catalyzes the self-phosphoryl transfer from HPr after which the phosphoryl group is transferred to histidine or cysteine residues of EIIB. The sugar is transported through the membrane-bound EIIC and is phosphorylated by the appropriate sugar-specific EIIB.

Interactions and regulation (reference wiring, genes placed by orthology):
  Key: -> activation, -| inhibition, => induced expression, =| repressed expression, --- binding, -+- dissociation, ..> indirect effect, -/- lost interaction, ... state change.
  PGA2_c29690 [ptsH] -> PGA2_c29700 [manXa] (phosphorylation)
  PGA2_c29700 [manXa] is linked to D-Mannose 6-phosphate (relation type not given)
  D-Mannose is linked to PGA2_c29700 [manXa] (relation type not given)
  Nitrogen is linked to ptsN (relation type not given)

Genes:
  PGA2_c29690: DNA integration/recombination/inversion protein [K02784]
  PGA2_c29700: putative PTS system fructose subfamily IIA component [K02793; EC 2.7.1.191]
  ptsP (PGA2_c21450): phosphoenolpyruvate-protein phosphotransferase PtsP [K08484; EC 2.7.3.9]
  ptsN (PGA2_c34160): nitrogen regulatory protein PtsN [K02806; EC 2.7.1.-]

Compounds on the reference map, across all species:
Pyruvate; D-Glucose; Ascorbate; Phosphoenolpyruvate; Sucrose; D-Glucose 6-phosphate; D-Fructose; D-Galactose; N-Acetyl-D-glucosamine; D-Mannose; Cellobiose; Maltose; Lactose; D-Mannose 6-phosphate; D-Glucosamine; D-Glucosamine 6-phosphate; N-Acetyl-D-glucosamine 6-phosphate; Mannitol; D-Mannitol 1-phosphate; alpha,alpha'-Trehalose 6-phosphate; Nitrogen; D-Sorbitol; alpha,alpha-Trehalose; D-Fructose 1-phosphate; Sorbitol 6-phosphate; D-Galactose 6-phosphate; N-Acetyl-D-galactosamine; Salicin; Sorbose; Chitobiose; Galactitol; D-Glucoside; D-Galactosamine; N-Acetylmuramate; Sorbose 1-phosphate; Maltose 6'-phosphate; 2-Amino-2-deoxy-D-gluconate; 6-Phospho-beta-D-glucosyl-(1,4)-D-glucose; Lactose 6'-phosphate; Arbutin; Arbutin 6-phosphate; Salicin 6-phosphate; Galactitol 1-phosphate; N-Acetyl-D-galactosamine 6-phosphate; D-Galactosamine 6-phosphate; 2-O-(alpha-D-Mannosyl)-D-glycerate; L-Ascorbate 6-phosphate; Fructoselysine; Fructoselysine 6-phosphate; Sucrose 6-phosphate; N-Acetylmuramic acid 6-phosphate; 2-O-(6-Phospho-alpha-mannosyl)-D-glycerate; D-Glucosaminate-6-phosphate; Glucoselysine; Glucoselysine-6-phosphate; N,N'-Diacetylchitobiose 6'-phosphate
